One subsystem of Path2Models BMID000000141999, a genome-scale metabolic model of Pseudomonas stutzeri (strain A1501): 2 reactions and 3 genes.
The model assigns no subsystems; reactions are grouped by the KEGG pathway of their KEGG reaction, so a group may be only a fragment of its pathway. Arrows are two-way because the pipeline did not curate directions.

reaction | equation | compartment | EC | gene rule | PMID
ATP:D-glucose 6-phosphotransferase | H(+) + beta-D-glucose 6-phosphate(2-) + ADP ⇌ ATP + D-glucopyranose | intracellular | 2.7.1.1, 2.7.1.2 | PST_2443 or PST_3499 | -
FMNH2:NADP+ oxidoreductase | 2 H(+) + flavin mononucleotide + NADPH ⇌ FMNH2 + NADP(+) | intracellular | 1.5.1.-, 1.5.1.29, 1.5.1.38, 1.5.1.39 | MetaCyc_GJER_3597_MONOMER | -

Genes: PST_2443, PST_3499, MetaCyc_GJER_3597_MONOMER

Subsystem: Butirosin and neomycin biosynthesis